Arginine and proline metabolism in Halomonas
Subsystem of HalomonasmodelV3 (EnuhBlaise/Halomonas-elongata-Genome-Scale-Model), a genome-scale metabolic model of Halomonas. It holds 37 reactions and 42 genes.
The model file names no subsystems; reactions are grouped by the subsystem or pathway that their identifiers have in BiGG, VMH, KEGG or MetaCyc, so a group may be only a fragment of its pathway.

1. Acetylornithine deacetylase (ACODA), EC 3.5.1.16
   N2-Acetyl-L-ornithine + H2O => Acetate + Ornithine  (cytosol)
   Genes: fig_2745_489_peg_2358

2. Ornithine carbamoyltransferase (OCBT), EC 2.1.3.3
   Carbamoyl phosphate + Ornithine <=> L-Citrulline + H+ + Phosphate  (cytosol)
   Genes: fig_2745_489_peg_2852

3. Argininosuccinate synthase (ARGSS), EC 6.3.4.5
   L-Aspartate + ATP + L-Citrulline => AMP + N(omega)-(L-Arginino)succinate + H+ + Diphosphate  (cytosol)
   Genes: fig_2745_489_peg_2855

4. Argininosuccinate lyase (ARGSL), EC 4.3.2.1
   N(omega)-(L-Arginino)succinate <=> L-Arginine + Fumarate  (cytosol)
   Genes: fig_2745_489_peg_884

5. Arginine decarboxylase (ARGDC), EC 4.1.1.19
   L-Arginine + H+ => Agmatine + CO2  (cytosol)
   Genes: fig_2745_489_peg_1135

6. L Arginine pyruvate transaminase (ARUH), EC 2.6.1.84
   L-Arginine + Pyruvate <=> L-Alanine + 2-Oxoarginine  (cytosol)
   Genes: fig_2745_489_peg_2835

7. Oxoarginine decarboxylase (OARGDC), EC 4.1.1.75
   H+ + 2-Oxoarginine => CO2 + 4-Guanidinobutanal  (cytosol)
   Genes: fig_2745_489_peg_2369

8. 4 Guanidinobutanoate (GDBTALDH), EC 1.2.1.54
   H2O + NAD+ + 4-Guanidinobutanal => 2 H+ + NADH + 4 Guanidinobutanoate  (cytosol)
   Genes: fig_2745_489_peg_1464

9. 4-Guanidinobutanoate amidinohydrolase (GUDBUTNAH), EC 3.5.3.7
   H2O + 4 Guanidinobutanoate => 4-Aminobutanoate + Urea  (cytosol)
   Genes: fig_2745_489_peg_2367

10. 4-aminobutyrate transaminase (ABTA), EC 2.6.1.19
   4-Aminobutanoate + 2-Oxoglutarate => L-Glutamate + Succinic semialdehyde  (cytosol)
   Genes: fig_2745_489_peg_1351 or fig_2745_489_peg_1839

11. N-acetylglutamate synthase (ACGS), EC 2.3.1.1
   Acetyl-CoA + L-Glutamate => N-Acetyl-L-glutamate + CoA + H+  (cytosol)
   Genes: fig_2745_489_peg_24 or fig_2745_489_peg_2642 or fig_2745_489_peg_3353

12. Acetylglutamate kinase (ACGK), EC 2.7.2.8
   N-Acetyl-L-glutamate + ATP => N-Acetyl-L-glutamyl 5-phosphate + ADP  (cytosol)
   Genes: fig_2745_489_peg_3426

13. N-acetyl-g-glutamyl-phosphate reductase (AGPR), EC 1.2.1.38
   N-Acetyl-L-glutamate 5-semialdehyde + NADP+ + Phosphate <=> N-Acetyl-L-glutamyl 5-phosphate + H+ + NADPH  (cytosol)
   Genes: fig_2745_489_peg_2473

14. Acetylornithine transaminase (ACOTA), EC 2.6.1.11
   N2-Acetyl-L-ornithine + 2-Oxoglutarate <=> N-Acetyl-L-glutamate 5-semialdehyde + L-Glutamate  (cytosol)
   Genes: fig_2745_489_peg_258

15. N-acetylornithine deacetylase (NACODA)
   N-Acetyl-L-glutamate 5-semialdehyde + H2O => Acetate + L-Glutamate 5-semialdehyde  (cytosol)
   Genes: fig_2745_489_peg_2358

16. L-glutamate 5-semialdehyde dehydratase (spontaneous) (G5SADs)
   L-Glutamate 5-semialdehyde => 1-Pyrroline-5-carboxylate + H+ + H2O  (cytosol)
   Genes: none (spontaneous)

17. 1-pyrroline-5-carboxylate dehydrogenase (P5CD), EC 1.5.1.12
   1-Pyrroline-5-carboxylate + 2 H2O + NAD+ => L-Glutamate + H+ + NADH  (cytosol)
   Genes: fig_2745_489_peg_3709 or fig_2745_489_peg_77

18. Glutamate 5-kinase (GLU5K), EC 2.7.2.11
   ATP + L-Glutamate => ADP + L-Glutamate 5-phosphate  (cytosol)
   Genes: fig_2745_489_peg_2342

19. Glutamate-5-semialdehyde dehydrogenase (G5SD), EC 1.2.1.41
   L-Glutamate 5-phosphate + H+ + NADPH => L-Glutamate 5-semialdehyde + NADP+ + Phosphate  (cytosol)
   Genes: fig_2745_489_peg_1965

20. Pyrroline-5-carboxylate reductase (P5CR), EC 1.5.1.2
   1-Pyrroline-5-carboxylate + 2 H+ + NADPH => NADP+ + L-Proline  (cytosol)
   Genes: fig_2745_489_peg_1003

21. Proline dehydrogenase (PROD2), EC 1.5.99.8
   FAD + L-Proline => 1-Pyrroline-5-carboxylate + FADH2 + H+  (cytosol)
   Genes: fig_2745_489_peg_3709

22. Succinate-semialdehyde dehydrogenase (NAD) (SSALx), EC 1.2.1.24
   H2O + NAD+ + Succinic semialdehyde => 2 H+ + NADH + Succinate  (cytosol)
   Genes: fig_2745_489_peg_3471 or fig_2745_489_peg_97

23. Succinate-semialdehyde dehydrogenase (NADP) (SSALy), EC 1.2.1.79
   H2O + NADP+ + Succinic semialdehyde => 2 H+ + NADPH + Succinate  (cytosol)
   Genes: fig_2745_489_peg_1352 or fig_2745_489_peg_3471 or fig_2745_489_peg_97

24. Arginine succinyltransferase (AST), EC 2.3.1.109
   L-Arginine + Succinyl-CoA => CoA + H+ + N2-Succinyl-L-arginine  (cytosol)
   Genes: fig_2745_489_peg_256 or fig_2745_489_peg_257

25. Succinylarginine dihydrolase (SADH), EC 3.5.3.23
   2 H+ + 2 H2O + N2-Succinyl-L-arginine => CO2 + 2 Ammonium + N2-Succinyl-L-ornithine  (cytosol)
   Genes: fig_2745_489_peg_254 or fig_2745_489_peg_258

26. Succinylornithine transaminase (SOTA), EC 2.6.1.81
   2-Oxoglutarate + N2-Succinyl-L-ornithine => L-Glutamate + N2-Succinyl-L-glutamate 5-semialdehyde  (cytosol)
   Genes: fig_2745_489_peg_258

27. Succinylglutamic semialdehyde dehydrogenase (SGSAD), EC 1.2.1.71
   H2O + NAD+ + N2-Succinyl-L-glutamate 5-semialdehyde => 2 H+ + NADH + N2-Succinyl-L-glutamate  (cytosol)
   Genes: fig_2745_489_peg_255

28. Succinylglutamate desuccinylase (SGDS), EC 3.5.1.96
   H2O + N2-Succinyl-L-glutamate => L-Glutamate + Succinate  (cytosol)
   Genes: fig_2745_489_peg_87

29. Ornithine cyclodeaminase (ORNCD), EC 4.3.1.12
   Ornithine => Ammonium + L-Proline  (cytosol)
   Genes: fig_2745_489_peg_2697 or fig_2745_489_peg_655

30. Adenosylmethionine decarboxylase (ADMDC), EC 4.1.1.50
   S-Adenosyl-L-methionine + H+ => S-Adenosylmethioninamine + CO2  (cytosol)
   Genes: fig_2745_489_peg_3217

31. Spermidine synthase (SPMS), EC 2.5.1.16
   S-Adenosylmethioninamine + Putrescine => 5-Methylthioadenosine + H+ + Spermidine  (cytosol)
   Genes: fig_2745_489_peg_813

32. Methylthioadenosine nucleosidase (MTAN), EC 3.2.2.9
   5-Methylthioadenosine + H2O => 5-Methylthio-D-ribose + Adenine  (cytosol)
   Genes: fig_2745_489_peg_1702 or fig_2745_489_peg_177

33. Aminopeptidase (pro-gly) (AMPTASEPG)
   H2O + L-Prolinylglycine => Glycine + L-Proline  (cytosol)
   Genes: fig_2745_489_peg_1116 or fig_2745_489_peg_2257 or fig_2745_489_peg_3756

34. Arginine decarboxylase (ARGDCpp), EC 4.1.1.19
   L-Arginine + H+ => Agmatine + CO2  (periplasm)
   Genes: fig_2745_489_peg_1135

35. Carbamoyl-phosphate synthase (glutamine-hydrolysing) (CBPS), EC 6.3.5.5
   2 ATP + L-Glutamine + H2O + Bicarbonate => 2 ADP + Carbamoyl phosphate + L-Glutamate + 2 H+ + Phosphate  (cytosol)
   Genes: fig_2745_489_peg_967 or fig_2745_489_peg_968 or (fig_2745_489_peg_967 and fig_2745_489_peg_968)

36. Putrescine Transaminase (PTRCTA), EC 2.6.1.82
   2-Oxoglutarate + Putrescine => 4-Aminobutanal + L-Glutamate  (cytosol)

37. Aminobutyraldehyde dehydrogenase (ABUTD), EC 1.2.1.3
   4-Aminobutanal + H2O + NAD+ => 4-Aminobutanoate + 2 H+ + NADH  (cytosol)
   Genes: fig_2745_489_peg_836